1123523.3 (emmamglass/PATHGENN): Exchange and demand reactions
Organism: Staphylococcus aureus subsp. aureus 11819-97
50 reactions.

Boundary reactions, extracellular, both ways: Folate; Deoxyadenosine; Citrate; L-Methionine; Oxaloacetate; PAN; Thiamin; Trithionate; BIOT; Nitrate; Nicotinamide; Riboflavin; Thyminose; L-Leucine; Mg; Na+; K+; Pyridoxol; Mn2+; Ca2+; Phosphate; Cl-; L-Tyrosine; L-Valine; L-Proline; Fe2+; Co2+; L-Tryptophan; Deoxyguanosine; L-Phenylalanine; Deoxycytidine; H2O; H+; Ubiquinol-8; Nitrite; L-Alanine; L-Arginine; L-Asparagine; L-Aspartate; L-Cysteine; L-Glutamine; L-Glutamate; Glycine; L-Histidine; L-Isoleucine; L-Lysine; L-Serine; L-Threonine; D-Glucose.

Boundary reactions, cytosol, leaves the system: Biomass.